EMBL GEMs Roseburia hominis A2 183: Histidine metabolism
Organism: Roseburia hominis A2 183
9 reactions and 11 genes.
The model file names no subsystems; reactions are grouped by the subsystem or pathway that their identifiers have in BiGG, VMH, KEGG or MetaCyc, so a group may be only a fragment of its pathway.

1. 1-(5-phosphoribosyl)-5-[(5-phosphoribosylamino)methylideneamino)imidazole-4-carboxamide isomerase (PRMICI), EC 5.3.1.16
   1-(5-Phosphoribosyl)-5-[(5-phosphoribosylamino)methylideneamino]imidazole-4-carboxamide ⇌ 5-[(5-phospho-1-deoxyribulos-1-ylamino)methylideneamino]-1-(5-phosphoribosyl)imidazole-4-carboxamide  (cytosol)
   Genes: WP_014079220.1

2. Imidazole-glycerol-3-phosphate synthase (IG3PS), EC 4.1.3.-
   L-Glutamine + 5-[(5-phospho-1-deoxyribulos-1-ylamino)methylideneamino]-1-(5-phosphoribosyl)imidazole-4-carboxamide → 5-Amino-1-(5-Phospho-D-ribosyl)imidazole-4-carboxamide + D-erythro-1-(Imidazol-4-yl)glycerol 3-phosphate + L-Glutamate + H+  (cytosol)
   Genes: WP_014080371.1 or WP_014080372.1 or (WP_014078362.1 and WP_014080371.1) or (WP_014080371.1 and WP_014080372.1)

3. Imidazoleglycerol-phosphate dehydratase (IGPDH), EC 4.2.1.19
   D-erythro-1-(Imidazol-4-yl)glycerol 3-phosphate → H2O + 3-(Imidazol-4-yl)-2-oxopropyl phosphate  (cytosol)
   Genes: WP_014079640.1

4. Histidinol-phosphate transaminase (HSTPT), EC 2.6.1.9
   L-Glutamate + 3-(Imidazol-4-yl)-2-oxopropyl phosphate → 2-Oxoglutarate + L-Histidinol phosphate  (cytosol)
   Genes: WP_014080312.1

5. Histidinol-phosphatase (HISTP), EC 3.1.3.15
   H2O + L-Histidinol phosphate → L-Histidinol + Phosphate  (cytosol)
   Genes: WP_014079195.1

6. Histidinol dehydrogenase (HISTD), EC 1.1.1.23
   H2O + L-Histidinol + 2 Nicotinamide adenine dinucleotide → 3 H+ + L-Histidine + 2 Nicotinamide adenine dinucleotide - reduced  (cytosol)
   Genes: WP_014079639.1

7. Phosphoribosylpyrophosphate synthetase (PRPPS), EC 2.7.6.1
   ATP + Alpha-D-Ribose 5-phosphate ⇌ AMP + H+ + 5-Phospho-alpha-D-ribose 1-diphosphate  (cytosol)
   Genes: WP_014080751.1

8. ATP phosphoribosyltransferase (ATPPRT), EC 2.4.2.17
   ATP + 5-Phospho-alpha-D-ribose 1-diphosphate → Diphosphate + 1-(5-Phosphoribosyl)-ATP  (cytosol)
   Genes: WP_014079638.1

9. Phosphoribosyl-ATP pyrophosphatase (PRATPP), EC 3.6.1.31
   H2O + 1-(5-Phosphoribosyl)-ATP → H+ + Diphosphate + 1-(5-Phosphoribosyl)-AMP  (cytosol)
   Genes: WP_014079641.1

Genes: WP_014079638.1, WP_014079639.1, WP_014079195.1, WP_014080312.1, WP_014080371.1, WP_014080372.1, WP_014078362.1, WP_014079640.1, WP_014079641.1, WP_014079220.1, WP_014080751.1